40091.23 (emmamglass/Bacterial_Pathogens_GENRE_Database): Tryptophan metabolism
Organism: Helcococcus kunzii
4 reactions and 4 genes.
The model file names no subsystems; reactions are grouped by the subsystem or pathway that their identifiers have in BiGG, VMH, KEGG or MetaCyc, so a group may be only a fragment of its pathway.
Identifiers like dho:Dia5BBH33_02840 are KEGG genes, often of other species, which seem to stand in for this genome's matching genes.

- 5-Hydroxyindoleacetaldehyde + H2O + NAD ⇌ 5-Hydroxyindoleacetate + NADH + 2 H+ in the cytosol. 5-Hydroxyindoleacetaldehyde:NAD+ oxidoreductase (EC 1.2.1.3), encoded by dho:Dia5BBH33_02840.
- Indoleacetaldehyde + H2O + NAD ⇌ Indoleacetate + NADH + 2 H+ in the cytosol. Indole-3-acetaldehyde:NAD+ oxidoreductase (EC 1.2.1.3), encoded by dho:Dia5BBH33_02840.
- o-Aminomuconate + H2O → 4-Oxalocrotonate + NH3 in the cytosol. 2-Aminomuconate Aminohydrolase (EC 3.5.99.5), encoded by mxa:MXAN_0920.
- Indole-3-acetamide + H2O → NH3 + Indoleacetate in the cytosol. Indole Acetamide Hydrolase (EC 3.5.1.4), encoded by vei:Veis_0353 or lagg:B0E33_10030.

Genes: dho:Dia5BBH33_02840, mxa:MXAN_0920, vei:Veis_0353, lagg:B0E33_10030